L-arginine degradation VI (arginase 2 pathway) in an organism or community that the file does not name
Subsystem of C_symbiosum (DriesClose/Validation-PaRMMoSaHN), a genome-scale metabolic model of an organism or community that the file does not name. It holds 6 reactions and 1 gene.

1. trans-4-Hydroxy-L-proline:NAD+ 5-oxidoreductase, EC 1.5.1.2
   NAD + trans-4-Hydroxy-L-proline → 2 H+ + NADH + 3-Hydroxy-L-1-pyrroline-5-carboxylate  (cytosol)
   Genes: NOEMGP_21100

2. trans-4-Hydroxy-L-proline:NADP+ 5-oxidoreductase, EC 1.5.1.2
   NADP + trans-4-Hydroxy-L-proline → 2 H+ + NADPH + 3-Hydroxy-L-1-pyrroline-5-carboxylate  (cytosol)
   Genes: NOEMGP_21100

3. L-glutamate 5-semialdehyde dehydratase (spontaneous)
   L-Glutamate5-semialdehyde → H2O + H+ + 1-Pyrroline-5-carboxylate  (cytosol)

4. L-Proline:NAD+ 5-oxidoreductase, EC 1.5.1.2
   2 H+ + NADH + 1-Pyrroline-5-carboxylate → NAD + L-Proline  (cytosol)
   Genes: NOEMGP_21100

5. proline oxidase, EC 1.5.1.2
   L-Proline + Ubiquinone-8 → H+ + 1-Pyrroline-5-carboxylate + Ubiquinol-8  (cytosol)
   Genes: NOEMGP_21100

6. L-Proline:NADP+ 5-oxidoreductase, EC 1.5.1.2
   2 H+ + NADPH + 1-Pyrroline-5-carboxylate → NADP + L-Proline  (cytosol)
   Genes: NOEMGP_21100